Organism: Saccharomyces cerevisiae S288C
Source: YMDB

## Proteins
Probable 1-acyl-sn-glycerol-3-phosphate acyltransferase (SLC1, YDL052C, P33333); Glycerol-3-phosphate O-acyltransferase 1 (GPT1, YBL011W, P32784); Glycerol-3-phosphate O-acyltransferase 2 (GPT2, YKR067W, P36148); Lysophospholipid acyltransferase (ALE1, YOR175C, Q08548); CDP-diacylglycerol--glycerol-3-phosphate 3-phosphatidyltransferase (PGS1, YCL004W, P25578); Phosphatidate cytidylyltransferase (CDS1, YBR029C, P38221); Cardiolipin synthase (CRD1, YDL142C, Q07560); Lipase 5 (TGL5, YOR081C, Q12043); Lipase 4 (TGL4, YKR089C, P36165); Phosphatidylglycerophosphatase GEP4, mitochondrial (GEP4, YHR100C, P38812); Taz1p (N1NWI7); Cld1p (N1P9W4); Mitochondrial distribution and morphology protein 35 (MDM35, YKL053C-A, O60200); Mitochondrial distribution and morphology protein 10 (MDM10, YAL010C, P18409); Maintenance of mitochondrial morphology protein 1 (MMM1, YLL006W, P41800); Mitochondrial distribution and morphology protein 34 (MDM34, YGL219C, P53083); Phosphatidate cytidylyltransferase, mitochondrial (TAM41, YGR046W, P53230); Protein UPS1, mitochondrial (UPS1, YLR193C, Q05776); Lysophosphatidic acid:oleoyl-CoA acyltransferase 1 (LOA1, YPR139C, Q06508); Mitochondrial distribution and morphology protein 12 (MDM12, YOL009C, Q92328)

## Metabolites
Coenzyme A; Glycerol 3-phosphate; Pyrophosphate; LPA(16:0/0:0); Cytidine triphosphate; Palmityl-CoA; Dihydroxyacetone phosphate; Cytidine monophosphate; NADPH; NADP; hexadec-2-enoyl-CoA; palmitoyl-CoA; hydron; water; phosphate; PA(16:0/16:1(9Z)); CL(12:0/12:0/14:0/26:1(11Z)); 1-MLCL(0:0/12:0/12:0/14:0); 2-MLCL(12:0/12:0/14:0/0:0); CDP-DG(12:0/12:0); CDP-DG(14:0/26:1(11Z)); PA(12:0/12:0); PG(12:0/12:0); Glycerone phosphate; PGP(12:0/12:0)

## Reactions of these enzymes among the pathway's metabolites
1. PA(12:0/12:0) + Hydrogen Ion + Cytidine triphosphate => Pyrophosphate + CDP-DG(12:0/12:0); enzyme: Phosphatidate cytidylyltransferase (CDS1), Phosphatidate cytidylyltransferase, mitochondrial (TAM41)
2. CDP-DG(12:0/12:0) + Glycerol 3-phosphate => PGP(12:0/12:0) + Hydrogen Ion + Cytidine monophosphate; enzyme: CDP-diacylglycerol--glycerol-3-phosphate 3-phosphatidyltransferase (PGS1)
3. PGP(12:0/12:0) + Water => Phosphate + PG(12:0/12:0); enzyme: Phosphatidylglycerophosphatase GEP4, mitochondrial (GEP4)
4. PG(12:0/12:0) + CDP-DG(14:0/26:1(11Z)) => Cytidine monophosphate + hydron + CL(12:0/12:0/14:0/26:1(11Z)); enzyme: Cardiolipin synthase (CRD1)
5. CL(12:0/12:0/14:0/26:1(11Z)) => 1-MLCL(0:0/12:0/12:0/14:0); enzyme: Cld1p (N1P9W4)
6. 2-MLCL(12:0/12:0/14:0/0:0) => CL(12:0/12:0/14:0/26:1(11Z)); enzyme: Taz1p (N1NWI7)

Pathway: Cardiolipin Biosynthesis CL(12:0/12:0/14:0/26:1(11Z)) (PW005894)